One subsystem of AGORA2 Streptococcus mutans TCI 82, a genome-scale metabolic model of Streptococcus mutans TCI 82, version 2.01: 131 reactions and 39 genes.

- 14-methyl-hexa-decanoyl-ACP + CoA <=> acyl carrier protein + fa12coa,Anteiso-C17:0 CoA Anteisoheptadecanoyl-CoA in the cytosol. 14-methyl-hexa-decanoyl-ACP[acyl-carrier-protein] transferase (EC 2.3.1.180), encoded by K5E_RS0106070 or WP_002262535.1 or K5E_RS0107860.
- 2-methylbutanoyl-CoA(4-) + acyl carrier protein <=> 2-methylbutanoyl-ACP,2-methylbutyryl-ACP + CoA in the cytosol. 2-methylbutanoyl-CoA[acyl-carrier-protein] transferase (EC 2.3.1.180), encoded by K5E_RS0107860 or WP_002262535.1 or K5E_RS0106070.
- 12-methyl-tetra-decanoyl-ACP + CoA <=> acyl carrier protein + fa4coa,Anteiso-C15:0 CoA Anteisopentadecanoyl-CoA in the cytosol. 12-methyl-tetra-decanoyl-ACP[acyl-carrier-protein] transferase (EC 2.3.1.180), encoded by K5E_RS0106070 or K5E_RS0107860 or WP_002262535.1.
- acyl carrier protein + isobutyryl-CoA(4-) <=> 2-methylpropionyl-ACP,isobutyryl-ACP + CoA in the cytosol. 2-methylpropionyl-CoA[acyl-carrier-protein] transferase (EC 2.3.1.180), encoded by K5E_RS0106070 or WP_002262535.1 or K5E_RS0107860.
- 14-methyl-pentadecanoyl-ACP + CoA <=> acyl carrier protein + fa6coa,Iso-C16:0 CoA Isohexadecanoyl-CoA in the cytosol. 14-methyl-pentadecanoyl-ACP[acyl-carrier-protein] transferase (EC 2.3.1.180), encoded by K5E_RS0107860 or WP_002262535.1 or K5E_RS0106070.
- 15-methyl-hexa-decanoyl-ACP + CoA <=> acyl carrier protein + fa11coa, Iso-C17:0 CoA Isoheptadecanoyl-CoA in the cytosol. 15-methyl-hexa-decanoyl-ACP[acyl-carrier-protein] transferase (EC 2.3.1.180), encoded by K5E_RS0106070 or K5E_RS0107860 or WP_002262535.1.
- 13-methyl-tetra-decanoyl-ACP + CoA <=> acyl carrier protein + fa3coa,Iso-C15:0 CoA Isopentadecanoyl-CoA in the cytosol. 13-methyl-tetra-decanoyl-ACP[acyl-carrier-protein] transferase (EC 2.3.1.180), encoded by K5E_RS0107860 or WP_002262535.1 or K5E_RS0106070.
- 12-methyl-tridecanoyl-ACP + CoA <=> acyl carrier protein + fa1coa,Iso-C14:0 CoA Isotetradecanoyl-CoA in the cytosol. 12-methyl-tridecanoyl-ACP[acyl-carrier-protein] transferase (EC 2.3.1.180), encoded by WP_002262535.1 or K5E_RS0107860 or K5E_RS0106070.
- acyl carrier protein + Isovaleryl-CoA <=> 3-methylbutanoyl-ACP,isovaleryl-ACP + CoA in the cytosol. 3-methylbutanoyl-CoA[acyl-carrier-protein] transferase (EC 2.3.1.180), encoded by K5E_RS0106070 or WP_002262535.1 or K5E_RS0107860.
- CoA + Palmitoyl-ACP (n-C16:0ACP) <=> acyl carrier protein + Palmitoyl-CoA (n-C16:0CoA) in the cytosol. hexadecanoyl-ACP[acyl-carrier-protein] transferase (EC 2.3.1.180), encoded by K5E_RS0106070 or K5E_RS0107860 or WP_002262535.1.
- CoA + Octadecanoyl-ACP (n-C18:0ACP) <=> acyl carrier protein + Stearoyl-CoA (n-C18:0CoA) in the cytosol. stearyl-ACP[acyl-carrier-protein] transferase (EC 2.3.1.180), encoded by WP_002262535.1 or K5E_RS0107860 or K5E_RS0106070.
- CoA + Myristoyl-ACP (n-C14:0ACP) <=> acyl carrier protein + Tetradecanoyl-CoA (n-C14:0CoA) in the cytosol. tetradecanoyl-ACP[acyl-carrier-protein] transferase (EC 2.3.1.180), encoded by K5E_RS0106070 or K5E_RS0107860 or WP_002262535.1.
- 1-tetradecanoyl-sn-glycerol 3-phosphate + Tetradecanoyl-CoA (n-C14:0CoA) => CoA + 1,2-ditetradecanoyl-sn-glycerol 3-phosphate in the cytosol. myristoyl-1-acylglycerol-3-phosphate O-acyltransferase (EC 2.3.1.51), encoded by K5E_RS0102785 or WP_002261917.1.
- CTP + H+ + 1,2-ditetradecanoyl-sn-glycerol 3-phosphate => CDP-1,2-ditetradecanoylglycerol + Diphosphate in the cytosol. CDP-diacylglycerol synthetase (n-C14:0) (EC 2.7.7.41), encoded by K5E_RS0108055 or WP_002279860.1.
- CDP-1,2-ditetradecanoylglycerol + Glycerol 3-phosphate => CMP + H+ + Phosphatidylglycerophosphate (ditetradecanoyl, n-C14:0) in the cytosol. Phosphatidylglycerol synthase (n-C14:0) (EC 2.7.8.5), encoded by K5E_RS0109730 or WP_002262451.1.
- H2O + Phosphatidylglycerophosphate (ditetradecanoyl, n-C14:0) => Phosphatidylglycerol (ditetradecanoyl, n-C14:0) + phosphate in the cytosol. phosphatidylglycerol phosphate phosphatase (n-C14:0) (EC 3.1.3.27), encoded by K5E_RS0104000.
- 2 Phosphatidylglycerol (ditetradecanoyl, n-C14:0) <=> cardiolipin (tetratetradecanoyl, n-C14:0) + Glycerol in the cytosol. myristoyl-cardiolipin synthase (EC 2.7.8.-), encoded by K5E_RS0104395.
- 2 Phosphatidylglycerol (dihexadecanoyl, n-C16:0) <=> cardiolipin (tetrahexadecanoyl, n-C16:0) + Glycerol in the cytosol. palmitoyl-cardiolipin synthase (EC 2.7.8.-), encoded by K5E_RS0104395.
- 2 Phosphatidylglycerol (dioctadecanoyl, n-C18:0) <=> cardiolipin (tetraoctadecanoyl, n-C18:0) + Glycerol in the cytosol. stearoyl-cardiolipin synthase (EC 2.7.8.-), encoded by K5E_RS0104395.
- 2 Phosphatidylglycerol (12-methyl-tetradecanoyl, anteiso-C15) <=> cardiolipin (12-methyl-tetradecanoyl, anteiso-C15) + Glycerol in the cytosol. anteisopentadecanoyl-cardiolipin synthase (EC 2.7.8.-), encoded by K5E_RS0104395.
- 2 Phosphatidylglycerol (14-methyl-hexadecanoyl, anteiso-C17) <=> cardiolipin (14-methyl-hexadecanoyl, anteiso-C17) + Glycerol in the cytosol. anteisoheptadecanoyl-cardiolipin synthase (EC 2.7.8.-), encoded by K5E_RS0104395.
- 2 Phosphatidylglycerol (12-methyltridecanoyl, iso-C14) <=> cardiolipin (12-methyl-tridecanoyl, iso-C14) + Glycerol in the cytosol. isotetradecanoyl-cardiolipin synthase (EC 2.7.8.-), encoded by K5E_RS0104395.
- 2 Phosphatidylglycerol (13-methyltetradecanoyl, iso-C15) <=> cardiolipin (13-methyl-tetradecanoyl, iso-C15) + Glycerol in the cytosol. isopentadecanoyl-cardiolipin synthase (EC 2.7.8.-), encoded by K5E_RS0104395.
- 2 Phosphatidylglycerol (14-methylpentadecanoyl, iso-C16) <=> cardiolipin (14-methyl-pentadecanoyl, iso-C16) + Glycerol in the cytosol. isohexadecanoyl-cardiolipin synthase (EC 2.7.8.-), encoded by K5E_RS0104395.
- 2 Phosphatidylglycerol (15-methyl-hexadecanoyl, iso-C17) <=> cardiolipin (15-methyl-hexadecanoyl, iso-C17) + Glycerol in the cytosol. isoheptadecanoyl-cardiolipin synthase (EC 2.7.8.-), encoded by K5E_RS0104395.
- Glycerol + NAD+ => glycerone + H+ + NADH in the cytosol. Glycerol dehydrogenase (EC 1.1.1.6), encoded by (K5E_RS0102200 or K5E_RS0105950 or I6L88_RS06615 [WP_002263029.1] or I6L88_RS03000 [WP_002263718.1]) or (I6L88_RS03000 [WP_002263718.1] or K5E_RS0105950 or K5E_RS0102200 or I6L88_RS06615 [WP_002263029.1]).
- 1-octadecanoyl-sn-glycerol 3-phosphate + Stearoyl-CoA (n-C18:0CoA) => CoA + 1,2-dioctadecanoyl-sn-glycerol 3-phosphate in the cytosol. stearoyl-1-acylglycerol-3-phosphate O-acyltransferase (EC 2.3.1.51), encoded by WP_002261917.1 or K5E_RS0102785.
- CTP + H+ + 1,2-dioctadecanoyl-sn-glycerol 3-phosphate => CDP-1,2-dioctadecanoylglycerol + Diphosphate in the cytosol. CDP-diacylglycerol synthetase (n-C18:0) (EC 2.7.7.41), encoded by K5E_RS0108055 or WP_002279860.1.
- CDP-1,2-dioctadecanoylglycerol + Glycerol 3-phosphate => CMP + H+ + Phosphatidylglycerophosphate (dioctadecanoyl, n-C18:0) in the cytosol. Phosphatidylglycerol synthase (n-C18:0) (EC 2.7.8.5), encoded by K5E_RS0109730 or WP_002262451.1.
- H2O + Phosphatidylglycerophosphate (dioctadecanoyl, n-C18:0) => Phosphatidylglycerol (dioctadecanoyl, n-C18:0) + phosphate in the cytosol. phosphatidylglycerol phosphate phosphatase (n-C18:0) (EC 3.1.3.27), encoded by K5E_RS0104000.
- CDP-1,2-dioctadecanoylglycerol + L-serine => CMP + H+ + phosphatidylserine (dioctadecanoyl, n-C18:0) in the cytosol. Phosphatidylserine syntase (n-C18:0) (EC 2.7.8.8), no gene assigned.
- H+ + phosphatidylserine (dioctadecanoyl, n-C18:0) => CO2 + phosphatidylethanolamine (dioctadecanoyl, n-C18:0) in the cytosol. Phosphatidylserine decarboxylase (n-C18:0) (EC 4.1.1.65), no gene assigned.
- H2O + 1,2-dioctadecanoyl-sn-glycerol 3-phosphate => 1,2-Diacyl-sn-glycerol (dioctadecanoyl, n-C18:0) + phosphate in the cytosol. Phosphatidate phosphatase (n-C18:0) (EC 3.1.3.4), no gene assigned.
- 1,2-Diacyl-sn-glycerol (dioctadecanoyl, n-C18:0) + ATP => ADP + H+ + 1,2-dioctadecanoyl-sn-glycerol 3-phosphate in the cytosol. diacylglycerol kinase (n-C18:0) (EC 2.7.1.107), encoded by I6L88_RS02015 [WP_002262954.1] or K5E_RS0107280.
- 1-hexadecanoyl-sn-glycerol 3-phosphate + Palmitoyl-CoA (n-C16:0CoA) => CoA + 1,2-dihexadecanoyl-sn-glycerol 3-phosphate in the cytosol. palmitoyl-1-acylglycerol-3-phosphate O-acyltransferase (EC 2.3.1.51), encoded by WP_002261917.1 or K5E_RS0102785.
- CTP + H+ + 1,2-dihexadecanoyl-sn-glycerol 3-phosphate => CDP-1,2-dihexadecanoylglycerol + Diphosphate in the cytosol. CDP-diacylglycerol synthetase (n-C16:0) (EC 2.7.7.41), encoded by K5E_RS0108055 or WP_002279860.1.
- CDP-1,2-dihexadecanoylglycerol + Glycerol 3-phosphate => CMP + H+ + Phosphatidylglycerophosphate (dihexadecanoyl, n-C16:0) in the cytosol. Phosphatidylglycerol synthase (n-C16:0) (EC 2.7.8.5), encoded by WP_002262451.1 or K5E_RS0109730.
- H2O + Phosphatidylglycerophosphate (dihexadecanoyl, n-C16:0) => Phosphatidylglycerol (dihexadecanoyl, n-C16:0) + phosphate in the cytosol. phosphatidylglycerol phosphate phosphatase (n-C16:0) (EC 3.1.3.27), encoded by K5E_RS0104000.
- 1-isotetradecanoyl-sn-glycerol 3-phosphate (12-methyl-tridecanoyl, iso-C14) + fa1coa,Iso-C14:0 CoA Isotetradecanoyl-CoA => CoA + H+ + 1,2-diisotetradecanoyl-sn-glycerol 3-phosphate (12-methyl-tridecanoyl, iso-C14) in the cytosol. isotetradecanoyl-1-acylglycerol-3-phosphate O-acyltransferase (EC 2.3.1.51), encoded by K5E_RS0102785 or WP_002261917.1.
- CTP + H+ + 1,2-diisotetradecanoyl-sn-glycerol 3-phosphate (12-methyl-tridecanoyl, iso-C14) => CDP-1,2-diisotetradecanoylglycerol (12-methyl-tridecanoyl, iso-C14) + Diphosphate in the cytosol. isotetradecanoyl-phosphatidate cytidylyltransferase (EC 2.7.7.41), encoded by WP_002279860.1 or K5E_RS0108055.
- CDP-1,2-diisotetradecanoylglycerol (12-methyl-tridecanoyl, iso-C14) + Glycerol 3-phosphate => CMP + H+ + Phosphatidylglycerophosphate (12-methyltridecanoyl, iso-C14) in the cytosol. isotetradecanoyl-CDPdiacylglycerolsn-glycerol-3-phosphate 3-phosphatidyltransferase (EC 2.7.8.5), encoded by K5E_RS0109730 or WP_002262451.1.
- H2O + Phosphatidylglycerophosphate (12-methyltridecanoyl, iso-C14) => Phosphatidylglycerol (12-methyltridecanoyl, iso-C14) + phosphate in the cytosol. isotetradecanoyl-Phosphatidylglycerophosphate phosphohydrolase (EC 3.1.3.27), encoded by K5E_RS0104000.
- Glycerol 3-phosphate + H+ + fa1coa,Iso-C14:0 CoA Isotetradecanoyl-CoA => 1-isotetradecanoyl-sn-glycerol 3-phosphate (12-methyl-tridecanoyl, iso-C14) + CoA in the cytosol. isotetradecanoyl-glycerol-3-phosphate O-acyltransferase (EC 2.3.1.15), encoded by WP_002263268.1 or (K5E_RS0105475 and K5E_RS0100155).
- 1-isopentadecanoyl-sn-glycerol 3-phosphate (13-methyl-tetradecanoyl, iso-C15) + fa3coa,Iso-C15:0 CoA Isopentadecanoyl-CoA => CoA + H+ + 1,2-diisopentadecanoyl-sn-glycerol 3-phosphate (13-methyl-tetradecanoyl, iso-C15) in the cytosol. isopentadecanoyl-1-acylglycerol-3-phosphate O-acyltransferase (EC 2.3.1.51), encoded by K5E_RS0102785 or WP_002261917.1.
- CTP + H+ + 1,2-diisopentadecanoyl-sn-glycerol 3-phosphate (13-methyl-tetradecanoyl, iso-C15) => CDP-1,2-diisopentadecanoylglycerol (13-methyl-tetradecanoyl, iso-C15) + Diphosphate in the cytosol. isopentadecanoyl-phosphatidate cytidylyltransferase (EC 2.7.7.41), encoded by WP_002279860.1 or K5E_RS0108055.
- CDP-1,2-diisopentadecanoylglycerol (13-methyl-tetradecanoyl, iso-C15) + Glycerol 3-phosphate => CMP + H+ + Phosphatidylglycerophosphate (13-methyltetradecanoyl, iso-C15) in the cytosol. isopentadecanoyl-CDPdiacylglycerolsn-glycerol-3-phosphate 3-phosphatidyltransferase (EC 2.7.8.5), encoded by K5E_RS0109730 or WP_002262451.1.
- H2O + Phosphatidylglycerophosphate (13-methyltetradecanoyl, iso-C15) => Phosphatidylglycerol (13-methyltetradecanoyl, iso-C15) + phosphate in the cytosol. isopentadecanoyl-Phosphatidylglycerophosphate phosphohydrolase (EC 3.1.3.27), encoded by K5E_RS0104000.
- Glycerol 3-phosphate + H+ + fa3coa,Iso-C15:0 CoA Isopentadecanoyl-CoA => 1-isopentadecanoyl-sn-glycerol 3-phosphate (13-methyl-tetradecanoyl, iso-C15) + CoA in the cytosol. isopentadecanoyl-glycerol-3-phosphate O-acyltransferase (EC 2.3.1.15), encoded by WP_002263268.1 or (K5E_RS0100155 and K5E_RS0105475).
- 1-isoheptadecanoyl-sn-glycerol 3-phosphate (15-methyl-hexadecanoyl, iso-C17) + fa11coa, Iso-C17:0 CoA Isoheptadecanoyl-CoA => CoA + 1,2-diisoheptadecanoyl-sn-glycerol 3-phosphate (15-methyl-hexadecanoyl, iso-C17) in the cytosol. isoheptadecanoyl-1-acylglycerol-3-phosphate O-acyltransferase (EC 2.3.1.51), encoded by K5E_RS0102785 or WP_002261917.1.
- CTP + H+ + 1,2-diisoheptadecanoyl-sn-glycerol 3-phosphate (15-methyl-hexadecanoyl, iso-C17) => CDP-1,2-diisoheptadecanoylglycerol (15-methyl-hexadecanoyl, iso-C17) + Diphosphate in the cytosol. isoheptadecanoyl-phosphatidate cytidylyltransferase (EC 2.7.7.41), encoded by WP_002279860.1 or K5E_RS0108055.
- CDP-1,2-diisoheptadecanoylglycerol (15-methyl-hexadecanoyl, iso-C17) + Glycerol 3-phosphate => CMP + H+ + Phosphatidylglycerophosphate (15-methyl-hexadecanoyl, iso-C17) in the cytosol. isoheptadecanoyl-CDPdiacylglycerolsn-glycerol-3-phosphate 3-phosphatidyltransferase (EC 2.7.8.5), encoded by WP_002262451.1 or K5E_RS0109730.
- H2O + Phosphatidylglycerophosphate (15-methyl-hexadecanoyl, iso-C17) => Phosphatidylglycerol (15-methyl-hexadecanoyl, iso-C17) + phosphate in the cytosol. isoheptadecanoyl-Phosphatidylglycerophosphate phosphohydrolase (EC 3.1.3.27), encoded by K5E_RS0104000.
- CDP-1,2-diisoheptadecanoylglycerol (15-methyl-hexadecanoyl, iso-C17) + L-serine => CMP + H+ + Phosphatidylserine (15-methyl-hexadecanoyl, iso-C17) in the cytosol. isoheptadecanoyl-CDPdiacylglycerol-serine O-phosphatidyltransferase (EC 2.7.8.8), no gene assigned.
- H+ + Phosphatidylserine (15-methyl-hexadecanoyl, iso-C17) => CO2 + Phosphatidylethanolamine (15-methyl-hexadecanoyl, iso-C17) in the cytosol. isoheptadecanoyl-phosphatidylserine decarboxylase (EC 4.1.1.65), no gene assigned.
- H2O + 1,2-diisoheptadecanoyl-sn-glycerol 3-phosphate (15-methyl-hexadecanoyl, iso-C17) => 1,2-Diisoheptadecanoyl-sn-glycerol + phosphate in the cytosol. isoheptadecanoyl-phosphatidic acid phosphatase (EC 3.1.3.4), no gene assigned.
- 1,2-Diisoheptadecanoyl-sn-glycerol + ATP => ADP + H+ + 1,2-diisoheptadecanoyl-sn-glycerol 3-phosphate (15-methyl-hexadecanoyl, iso-C17) in the cytosol. isoheptadecanoyl-Diacylglycerol kinase (EC 2.7.1.107), encoded by I6L88_RS02015 [WP_002262954.1] or K5E_RS0107280.
- Glycerol 3-phosphate + fa11coa, Iso-C17:0 CoA Isoheptadecanoyl-CoA => 1-isoheptadecanoyl-sn-glycerol 3-phosphate (15-methyl-hexadecanoyl, iso-C17) + CoA in the cytosol. isoheptadecanoyl-glycerol-3-phosphate O-acyltransferase (EC 2.3.1.15), encoded by WP_002263268.1 or (K5E_RS0100155 and K5E_RS0105475).
- 1-isohexadecanoyl-sn-glycerol 3-phosphate (14-methyl-pentadecanoyl, iso-C16) + fa6coa,Iso-C16:0 CoA Isohexadecanoyl-CoA => CoA + H+ + 1,2-diisohexadecanoyl-sn-glycerol 3-phosphate (14-methyl-pentadecanoyl, iso-C16) in the cytosol. isohexadecanoyl-1-acylglycerol-3-phosphate O-acyltransferase (EC 2.3.1.51), encoded by K5E_RS0102785 or WP_002261917.1.
- CTP + H+ + 1,2-diisohexadecanoyl-sn-glycerol 3-phosphate (14-methyl-pentadecanoyl, iso-C16) => CDP-1,2-diisohexadecanoylglycerol (14-methyl-pentadecanoyl, iso-C16) + Diphosphate in the cytosol. isohexadecanoyl-phosphatidate cytidylyltransferase (EC 2.7.7.41), encoded by WP_002279860.1 or K5E_RS0108055.
- CDP-1,2-diisohexadecanoylglycerol (14-methyl-pentadecanoyl, iso-C16) + Glycerol 3-phosphate => CMP + H+ + Phosphatidylglycerophosphate (14-methylpentadecanoyl, iso-C16) in the cytosol. isohexadecanoyl-CDPdiacylglycerolsn-glycerol-3-phosphate 3-phosphatidyltransferase (EC 2.7.8.5), encoded by WP_002262451.1 or K5E_RS0109730.
- H2O + Phosphatidylglycerophosphate (14-methylpentadecanoyl, iso-C16) => Phosphatidylglycerol (14-methylpentadecanoyl, iso-C16) + phosphate in the cytosol. isohexadecanoyl-Phosphatidylglycerophosphate phosphohydrolase (EC 3.1.3.27), encoded by K5E_RS0104000.
- Glycerol 3-phosphate + H+ + fa6coa,Iso-C16:0 CoA Isohexadecanoyl-CoA => 1-isohexadecanoyl-sn-glycerol 3-phosphate (14-methyl-pentadecanoyl, iso-C16) + CoA in the cytosol. isohexadecanoyl-glycerol-3-phosphate O-acyltransferase (EC 2.3.1.15), encoded by WP_002263268.1 or (K5E_RS0100155 and K5E_RS0105475).
- 1-anteisopentadecanoyl-sn-glycerol 3-phosphate (12-methyl-tetradecanoyl, anteiso-C15) + fa4coa,Anteiso-C15:0 CoA Anteisopentadecanoyl-CoA => CoA + H+ + 1,2-dianteisopentadecanoyl-sn-glycerol 3-phosphate (12-methyl-tetradecanoyl, anteiso-C15) in the cytosol. anteisopentadecanoyl-1-acylglycerol-3-phosphate O-acyltransferase (EC 2.3.1.51), encoded by WP_002261917.1 or K5E_RS0102785.
- CTP + H+ + 1,2-dianteisopentadecanoyl-sn-glycerol 3-phosphate (12-methyl-tetradecanoyl, anteiso-C15) => CDP-1,2-dianteisopentadecanoylglycerol (12-methyl-tetradecanoyl, anteiso-C15) + Diphosphate in the cytosol. anteisopentadecanoyl-phosphatidate cytidylyltransferase (EC 2.7.7.41), encoded by WP_002279860.1 or K5E_RS0108055.
- CDP-1,2-dianteisopentadecanoylglycerol (12-methyl-tetradecanoyl, anteiso-C15) + Glycerol 3-phosphate => CMP + H+ + Phosphatidylglycerophosphate (12-methyl-tetradecanoyl, anteiso-C15) in the cytosol. anteisopentadecanoyl-CDPdiacylglycerolsn-glycerol-3-phosphate 3-phosphatidyltransferase (EC 2.7.8.5), encoded by K5E_RS0109730 or WP_002262451.1.
- H2O + Phosphatidylglycerophosphate (12-methyl-tetradecanoyl, anteiso-C15) => Phosphatidylglycerol (12-methyl-tetradecanoyl, anteiso-C15) + phosphate in the cytosol. anteisopentadecanoyl-Phosphatidylglycerophosphate phosphohydrolase (EC 3.1.3.27), encoded by K5E_RS0104000.
- fa4coa,Anteiso-C15:0 CoA Anteisopentadecanoyl-CoA + Glycerol 3-phosphate + H+ => 1-anteisopentadecanoyl-sn-glycerol 3-phosphate (12-methyl-tetradecanoyl, anteiso-C15) + CoA in the cytosol. anteisopentadecanoyl-glycerol-3-phosphate O-acyltransferase (EC 2.3.1.15), encoded by WP_002263268.1 or (K5E_RS0105475 and K5E_RS0100155).
- 1-anteisoheptadecanoyl-sn-glycerol 3-phosphate (14-methyl-hexadecanoyl, anteiso-C17) + fa12coa,Anteiso-C17:0 CoA Anteisoheptadecanoyl-CoA => CoA + 1,2-dianteisoheptadecanoyl-sn-glycerol 3-phosphate (14-methyl-hexadecanoyl, anteiso-C17) in the cytosol. anteisoheptadecanoyl-1-acylglycerol-3-phosphate O-acyltransferase (EC 2.3.1.51), encoded by WP_002261917.1 or K5E_RS0102785.
- CTP + H+ + 1,2-dianteisoheptadecanoyl-sn-glycerol 3-phosphate (14-methyl-hexadecanoyl, anteiso-C17) => CDP-1,2-dianteisoheptadecanoylglycerol (14-methyl-hexadecanoyl, anteiso-C17) + Diphosphate in the cytosol. anteisoheptadecanoyl-phosphatidate cytidylyltransferase (EC 2.7.7.41), encoded by WP_002279860.1 or K5E_RS0108055.
- CDP-1,2-dianteisoheptadecanoylglycerol (14-methyl-hexadecanoyl, anteiso-C17) + Glycerol 3-phosphate => CMP + H+ + Phosphatidylglycerophosphate (14-methyl-hexadecanoyl, anteiso-C17) in the cytosol. anteisoheptadecanoyl-CDPdiacylglycerolsn-glycerol-3-phosphate 3-phosphatidyltransferase (EC 2.7.8.5), encoded by K5E_RS0109730 or WP_002262451.1.
- H2O + Phosphatidylglycerophosphate (14-methyl-hexadecanoyl, anteiso-C17) => Phosphatidylglycerol (14-methyl-hexadecanoyl, anteiso-C17) + phosphate in the cytosol. anteisoheptadecanoyl-Phosphatidylglycerophosphate phosphohydrolase (EC 3.1.3.27), encoded by K5E_RS0104000.
- CDP-1,2-dianteisoheptadecanoylglycerol (14-methyl-hexadecanoyl, anteiso-C17) + L-serine => CMP + H+ + Phosphatidylserine (14-methyl-hexadecanoyl, anteiso-C17) in the cytosol. anteisoheptadecanoyl-CDPdiacylglycerol-serine O-phosphatidyltransferase (EC 2.7.8.8), no gene assigned.
- H+ + Phosphatidylserine (14-methyl-hexadecanoyl, anteiso-C17) => CO2 + Phosphatidylethanolamine (14-methyl-hexadecanoyl, anteiso-C17) in the cytosol. anteisoheptadecanoyl-phosphatidylserine decarboxylase (EC 4.1.1.65), no gene assigned.
- H2O + 1,2-dianteisoheptadecanoyl-sn-glycerol 3-phosphate (14-methyl-hexadecanoyl, anteiso-C17) => 1,2-Dianteisoheptadecanoyl-sn-glycerol + phosphate in the cytosol. anteisoheptadecanoyl-phosphatidic acid phosphatase (EC 3.1.3.4), no gene assigned.
- 1,2-Dianteisoheptadecanoyl-sn-glycerol + UDPglucose <=> H+ + Monoglucosyl-1,2 dianteisoheptadecanoylglycerol + UDP in the cytosol. anteisoheptadecanoyl-UDP-glucosyltransferase (monoglucosyl), no gene assigned.
- Monoglucosyl-1,2 dianteisoheptadecanoylglycerol + UDPglucose <=> Diglucosyl-1,2 dianteisoheptadecanoylglycerol + H+ + UDP in the cytosol. anteisoheptadecanoyl-UDP-glucosyltransferase (diglucosyl), no gene assigned.
- 1,2-Dianteisoheptadecanoyl-sn-glycerol + ATP => ADP + H+ + 1,2-dianteisoheptadecanoyl-sn-glycerol 3-phosphate (14-methyl-hexadecanoyl, anteiso-C17) in the cytosol. anteisoheptadecanoyl-Diacylglycerol kinase (EC 2.7.1.107), encoded by K5E_RS0107280 or I6L88_RS02015 [WP_002262954.1].
- fa12coa,Anteiso-C17:0 CoA Anteisoheptadecanoyl-CoA + Glycerol 3-phosphate => 1-anteisoheptadecanoyl-sn-glycerol 3-phosphate (14-methyl-hexadecanoyl, anteiso-C17) + CoA in the cytosol. anteisoheptadecanoyl-glycerol-3-phosphate O-acyltransferase (EC 2.3.1.15), encoded by WP_002263268.1 or (K5E_RS0100155 and K5E_RS0105475).
- Acetyl-CoA + H2O + 2,3,4,5-Tetrahydrodipicolinate <=> N Acetyl L 2 amino 6 oxopimelate + CoA in the cytosol. apolipoprotein N acyl transferase (EC 2.3.1.-), encoded by K5E_RS0101365 or WP_002262903.1.
- 1,2-Diacyl-sn-glycerol (didodecanoyl, n-C12:0) + ATP => ADP + H+ + 1,2-didodecanoyl-sn-glycerol 3-phosphate in the cytosol. diacylglycerol kinase (n-C12:0) (EC 2.7.1.107), encoded by K5E_RS0107280 or I6L88_RS02015 [WP_002262954.1].
- CTP + H+ + 1,2-didodecanoyl-sn-glycerol 3-phosphate => CDP-1,2-didodecanoylglycerol + Diphosphate in the cytosol. CDP-diacylglycerol synthetase (n-C12:0) (EC 2.7.7.41), encoded by WP_002279860.1 or K5E_RS0108055.
- CDP-1,2-didodecanoylglycerol + Glycerol 3-phosphate => CMP + H+ + Phosphatidylglycerophosphate (didodecanoyl, n-C12:0) in the cytosol. Phosphatidylglycerol synthase (n-C12:0) (EC 2.7.8.5), encoded by K5E_RS0109730 or WP_002262451.1.
- H2O + Phosphatidylglycerophosphate (didodecanoyl, n-C12:0) => Phosphatidylglycerol (didodecanoyl, n-C12:0) + phosphate in the cytosol. phosphatidylglycerol phosphate phosphatase (n-C14:0) (EC 3.1.3.27), encoded by K5E_RS0104000.
- 1,2-Diacyl-sn-glycerol (ditetradecanoyl, n-C14:0) + ATP => ADP + H+ + 1,2-ditetradecanoyl-sn-glycerol 3-phosphate in the cytosol. diacylglycerol kinase (n-C14:0) (EC 2.7.1.107), encoded by I6L88_RS02015 [WP_002262954.1] or K5E_RS0107280.
- 1,2-Diacyl-sn-glycerol (ditetradec-7-enoyl, n-C14:1) + ATP => ADP + H+ + 1,2-ditetradec-7-enoyl-sn-glycerol 3-phosphate in the cytosol. diacylglycerol kinase (n-C14:1) (EC 2.7.1.107), encoded by K5E_RS0107280 or I6L88_RS02015 [WP_002262954.1].
- CTP + H+ + 1,2-ditetradec-7-enoyl-sn-glycerol 3-phosphate => CDP-1,2-ditetradec-7-enoylglycerol + Diphosphate in the cytosol. CDP-diacylglycerol synthetase (n-C14:1) (EC 2.7.7.41), encoded by K5E_RS0108055 or WP_002279860.1.
- CDP-1,2-ditetradec-7-enoylglycerol + Glycerol 3-phosphate => CMP + H+ + Phosphatidylglycerophosphate (ditetradec-7-enoyl, n-C14:1) in the cytosol. Phosphatidylglycerol synthase (n-C14:1) (EC 2.7.8.5), encoded by K5E_RS0109730 or WP_002262451.1.
- H2O + Phosphatidylglycerophosphate (ditetradec-7-enoyl, n-C14:1) => Phosphatidylglycerol (ditetradec-7-enoyl, n-C14:1) + phosphate in the cytosol. phosphatidylglycerol phosphate phosphatase (n-C14:1) (EC 3.1.3.27), encoded by K5E_RS0104000.
- 1,2-Diacyl-sn-glycerol (dihexadecanoyl, n-C16:0) + ATP => ADP + H+ + 1,2-dihexadecanoyl-sn-glycerol 3-phosphate in the cytosol. diacylglycerol kinase (n-C16:0) (EC 2.7.1.107), encoded by I6L88_RS02015 [WP_002262954.1] or K5E_RS0107280.
- 1,2-Diacyl-sn-glycerol (dihexadec-9-enoyl, n-C16:1) + ATP => ADP + H+ + 1,2-dihexadec-9-enoyl-sn-glycerol 3-phosphate in the cytosol. diacylglycerol kinase (n-C16:1) (EC 2.7.1.107), encoded by I6L88_RS02015 [WP_002262954.1] or K5E_RS0107280.
- CTP + H+ + 1,2-dihexadec-9-enoyl-sn-glycerol 3-phosphate => CDP-1,2-dihexadec-9-enoylglycerol + Diphosphate in the cytosol. CDP-diacylglycerol synthetase (n-C16:1) (EC 2.7.7.41), encoded by K5E_RS0108055 or WP_002279860.1.
- CDP-1,2-dihexadec-9-enoylglycerol + Glycerol 3-phosphate => CMP + H+ + Phosphatidylglycerophosphate (dihexadec-9-enoyl, n-C16:1) in the cytosol. Phosphatidylglycerol synthase (n-C16:1) (EC 2.7.8.5), encoded by K5E_RS0109730 or WP_002262451.1.
- H2O + Phosphatidylglycerophosphate (dihexadec-9-enoyl, n-C16:1) => Phosphatidylglycerol (dihexadec-9-enoyl, n-C16:1) + phosphate in the cytosol. phosphatidylglycerol phosphate phosphatase (n-C16:1) (EC 3.1.3.27), encoded by K5E_RS0104000.
- 1,2-Diacyl-sn-glycerol (dioctadec-11-enoyl, n-C18:1) + ATP => ADP + H+ + 1,2-dioctadec-11-enoyl-sn-glycerol 3-phosphate in the cytosol. diacylglycerol kinase (n-C18:1) (EC 2.7.1.107), encoded by K5E_RS0107280 or I6L88_RS02015 [WP_002262954.1].
- CTP + H+ + 1,2-dioctadec-11-enoyl-sn-glycerol 3-phosphate => CDP-1,2-dioctadec-11-enoylglycerol + Diphosphate in the cytosol. CDP-diacylglycerol synthetase (n-C18:1) (EC 2.7.7.41), encoded by K5E_RS0108055 or WP_002279860.1.
- CDP-1,2-dioctadec-11-enoylglycerol + Glycerol 3-phosphate => CMP + H+ + Phosphatidylglycerophosphate (dioctadec-11-enoyl, n-C18:1) in the cytosol. Phosphatidylglycerol synthase (n-C18:1) (EC 2.7.8.5), encoded by WP_002262451.1 or K5E_RS0109730.
- H2O + Phosphatidylglycerophosphate (dioctadec-11-enoyl, n-C18:1) => Phosphatidylglycerol (dioctadec-11-enoyl, n-C18:1) + phosphate in the cytosol. phosphatidylglycerol phosphate phosphatase (n-C18:1) (EC 3.1.3.27), encoded by K5E_RS0104000.
- (2-Aminoethyl)phosphonate + CTP + H+ => CMP-2-aminoethylphosphonate + Diphosphate in the cytosol. Ethanolamine-Phosphate Cytidylyltransferase (EC 2.7.7.14), encoded by K5E_RS0108115.
- sn-Glycero-3-phosphocholine + H2O => Choline + Glycerol 3-phosphate + H+ in the cytosol. Glycerophosphodiester Phosphodiesterase (Glycerophosphocholine) (EC 3.1.4.2, 3.1.4.46), encoded by K5E_RS0103255 or WP_002279795.1 or K5E_RS0106220.
- Choline + NADP+ <=> betaine aldehyde + H+ + NADPH in the cytosol. Choline dehydrogenase (NADP), encoded by K5E_RS0100695 or K5E_RS0108430.
- ATP + Choline => ADP + choline phosphate(1-) + H+ in the cytosol. Choline Kinase (EC 2.7.1.32), encoded by WP_002262028.1 or K5E_RS0100855.
- Dodecanoyl-ACP (n-C12:0ACP) + Glycerol 3-phosphate => 1-acyl-sn-glycerol 3-phosphate(2-) + acyl carrier protein in the cytosol. glycerol-3-phosphate acyltransferase (C12:0) (EC 2.3.1.15), encoded by WP_002263268.1 or (K5E_RS0105475 and K5E_RS0100155).
- 1-acyl-sn-glycerol 3-phosphate(2-) + Dodecanoyl-ACP (n-C12:0ACP) => acyl carrier protein + 1,2-didodecanoyl-sn-glycerol 3-phosphate in the cytosol. 1-tetradecanoyl-sn-glycerol 3-phosphate O-acyltransferase (n-C12:0) (EC 2.3.1.51), encoded by K5E_RS0102785 or WP_002261917.1.
- Glycerol 3-phosphate + Myristoyl-ACP (n-C14:0ACP) => 1-tetradecanoyl-sn-glycerol 3-phosphate + acyl carrier protein in the cytosol. glycerol-3-phosphate acyltransferase (C14:0) (EC 2.3.1.15), encoded by WP_002263268.1 or (K5E_RS0105475 and K5E_RS0100155).
- 1-tetradecanoyl-sn-glycerol 3-phosphate + Myristoyl-ACP (n-C14:0ACP) => acyl carrier protein + 1,2-ditetradecanoyl-sn-glycerol 3-phosphate in the cytosol. 1-tetradecanoyl-sn-glycerol 3-phosphate O-acyltransferase (n-C14:0) (EC 2.3.1.51), encoded by WP_002261917.1 or K5E_RS0102785.
- Glycerol 3-phosphate + cis-tetradec-7-enoyl-[acyl-carrier protein] (n-C14:1) => 1-tetradec-7-enoyl-sn-glycerol 3-phosphate + acyl carrier protein in the cytosol. glycerol-3-phosphate acyltransferase (C14:1) (EC 2.3.1.15), encoded by WP_002263268.1 or (K5E_RS0100155 and K5E_RS0105475).
- 1-tetradec-7-enoyl-sn-glycerol 3-phosphate + cis-tetradec-7-enoyl-[acyl-carrier protein] (n-C14:1) => acyl carrier protein + 1,2-ditetradec-7-enoyl-sn-glycerol 3-phosphate in the cytosol. 1-tetradec-7-enoyl-sn-glycerol 3-phosphate O-acyltransferase (n-C14:1) (EC 2.3.1.51), encoded by K5E_RS0102785 or WP_002261917.1.
- Glycerol 3-phosphate + Palmitoyl-ACP (n-C16:0ACP) => 1-hexadecanoyl-sn-glycerol 3-phosphate + acyl carrier protein in the cytosol. glycerol-3-phosphate acyltransferase (C16:0) (EC 2.3.1.15), encoded by WP_002263268.1 or (K5E_RS0100155 and K5E_RS0105475).
- 1-hexadecanoyl-sn-glycerol 3-phosphate + Palmitoyl-ACP (n-C16:0ACP) => acyl carrier protein + 1,2-dihexadecanoyl-sn-glycerol 3-phosphate in the cytosol. 1-hexadecanoyl-sn-glycerol 3-phosphate O-acyltransferase (n-C16:0) (EC 2.3.1.51), encoded by K5E_RS0102785 or WP_002261917.1.
- Glycerol 3-phosphate + cis-hexadec-9-enoyl-[acyl-carrier protein] (n-C16:1) => 1-hexadec-9-enoyl-sn-glycerol 3-phosphate + acyl carrier protein in the cytosol. glycerol-3-phosphate acyltransferase (C16:1) (EC 2.3.1.15), encoded by WP_002263268.1 or (K5E_RS0100155 and K5E_RS0105475).
- 1-hexadec-9-enoyl-sn-glycerol 3-phosphate + cis-hexadec-9-enoyl-[acyl-carrier protein] (n-C16:1) => acyl carrier protein + 1,2-dihexadec-9-enoyl-sn-glycerol 3-phosphate in the cytosol. 1-hexadec-7-enoyl-sn-glycerol 3-phosphate O-acyltransferase (n-C16:1) (EC 2.3.1.51), encoded by K5E_RS0102785 or WP_002261917.1.
- Glycerol 3-phosphate + Octadecanoyl-ACP (n-C18:0ACP) => 1-octadecanoyl-sn-glycerol 3-phosphate + acyl carrier protein in the cytosol. glycerol-3-phosphate acyltransferase (C18:0) (EC 2.3.1.15), encoded by WP_002263268.1 or (K5E_RS0100155 and K5E_RS0105475).
- 1-octadecanoyl-sn-glycerol 3-phosphate + Octadecanoyl-ACP (n-C18:0ACP) => acyl carrier protein + 1,2-dioctadecanoyl-sn-glycerol 3-phosphate in the cytosol. 1-octadecanoyl-sn-glycerol 3-phosphate O-acyltransferase (n-C18:0) (EC 2.3.1.51), encoded by K5E_RS0102785 or WP_002261917.1.
- Glycerol 3-phosphate + cis-octadec-11-enoyl-[acyl-carrier protein] (n-C18:1) => 1-octadec-11-enoyl-sn-glycerol 3-phosphate + acyl carrier protein in the cytosol. glycerol-3-phosphate acyltransferase (C18:1) (EC 2.3.1.15), encoded by WP_002263268.1 or (K5E_RS0100155 and K5E_RS0105475).
- 1-octadec-11-enoyl-sn-glycerol 3-phosphate + cis-octadec-11-enoyl-[acyl-carrier protein] (n-C18:1) => acyl carrier protein + 1,2-dioctadec-11-enoyl-sn-glycerol 3-phosphate in the cytosol. 1-octadec-7-enoyl-sn-glycerol 3-phosphate O-acyltransferase (n-C18:1) (EC 2.3.1.51), encoded by WP_002261917.1 or K5E_RS0102785.
- CTP + Glycerol 3-phosphate + H+ => CDPglycerol + Diphosphate in the cytosol. glycerol-3-phosphate cytidylyltransferase (EC 2.7.7.39), no gene assigned.
- Glycerol 3-phosphate + NAD+ <=> Dihydroxyacetone phosphate + H+ + NADH in the cytosol. Glycerol-3-Phosphate Dehydrogenase (NAD) (EC 1.1.1.94), encoded by K5E_RS0101390 or K5E_RS0101390.
- Dihydroxyacetone phosphate + H2O => glycerone + phosphate in the cytosol. Alkaline Phosphatase (EC 3.1.3.1), encoded by WP_002261929.1.
- Acyl coenzyme A + Dihydroxyacetone phosphate <=> 1-acylglycerone 3-phosphate(2-) + CoA + H+ in the cytosol. Acyl-CoA:glycerone-phosphate O-acyltransferase, encoded by WP_002263079.1 or K5E_RS0106585.
- Glycerol 3-phosphate + NADP+ => Dihydroxyacetone phosphate + H+ + NADPH in the cytosol. glycerol-3-phosphate dehydrogenase (NADP) (EC 1.1.1.94), encoded by K5E_RS0101390 or K5E_RS0101390.
- Glycerol 3-phosphate + Ubiquinone-8 => Dihydroxyacetone phosphate + Ubiquinol-8 in the cytosol. glycerol-3-phosphate dehydrogenase (ubiquinone-8) (EC 1.1.99.5), encoded by WP_019322875.1.
- FAD + Glycerol 3-phosphate => Dihydroxyacetone phosphate + FADH2 in the cytosol. glycerol 3 phosphate dehydrogenase FAD (EC 1.1.5.3), encoded by WP_019322875.1.
- sn-Glycero-3-phosphoethanolamine + H2O => Ethanolamine + Glycerol 3-phosphate + H+ in the cytosol. Glycerophosphodiester phosphodiesterase (Glycerophosphoethanolamine) (EC 3.1.4.46), encoded by K5E_RS0103255 or K5E_RS0106220 or WP_002279795.1.
- Glycerophosphoglycerol + H2O => Glycerol 3-phosphate + Glycerol + H+ in the cytosol. Glycerophosphodiester phosphodiesterase (Glycerophosphoglycerol) (EC 3.1.4.46), encoded by K5E_RS0106220 or WP_002279795.1 or K5E_RS0103255.
- 1,2-Dianteisopentadecanoyl-sn-glycerol + ATP => ADP + H+ + 1,2-dianteisopentadecanoyl-sn-glycerol 3-phosphate (12-methyl-tetradecanoyl, anteiso-C15) in the cytosol. anteisopentadecanoyl-Diacylglycerol kinase (EC 2.7.1.107), encoded by I6L88_RS02015 [WP_002262954.1] or K5E_RS0107280.
- 1,2-Diisohexadecanoyl-sn-glycerol + ATP => ADP + H+ + 1,2-diisohexadecanoyl-sn-glycerol 3-phosphate (14-methyl-pentadecanoyl, iso-C16) in the cytosol. isohexadecanoyl-Diacylglycerol kinase (EC 2.7.1.107), encoded by K5E_RS0107280 or I6L88_RS02015 [WP_002262954.1].
- 1,2-Diisopentadecanoyl-sn-glycerol + ATP => ADP + H+ + 1,2-diisopentadecanoyl-sn-glycerol 3-phosphate (13-methyl-tetradecanoyl, iso-C15) in the cytosol. isopentadecanoyl-Diacylglycerol kinase (EC 2.7.1.107), encoded by K5E_RS0107280 or I6L88_RS02015 [WP_002262954.1].
- 1,2-Diisotetradecanoyl-sn-glycerol + ATP => ADP + H+ + 1,2-diisotetradecanoyl-sn-glycerol 3-phosphate (12-methyl-tridecanoyl, iso-C14) in the cytosol. isotetradecanoyl-Diacylglycerol kinase (EC 2.7.1.107), encoded by K5E_RS0107280 or I6L88_RS02015 [WP_002262954.1].
- 2-Acyl-Sn-Glycero-3-Phosphocholine <=> lysophosphatidylcholine in the cytosol. Lysolecithin 2,3-acylmutase, encoded by K5E_RS0106410 or WP_002263114.1.
- CTP + O-phosphonatoethanaminium(1-) + H+ => CDP-ethanolamine(1-) + Diphosphate in the cytosol. Phosphoethanolamine Cytidyltransferase (EC 2.7.7.14), encoded by K5E_RS0108115.
- 1-alkyl 2-acylglycerol + CDP-ethanolamine(1-) + H+ => 1-alkyl 2-acylglycerol 3-phosphoethanolamine + CMP + H2O in the cytosol. Alkyl Acylglycerol Phosphoethanolamine Transferase, encoded by K5E_RS0102020 or WP_002262090.1.

Genes: K5E_RS0107860, WP_002262535.1, K5E_RS0106070, K5E_RS0102785, WP_002261917.1, K5E_RS0102020, WP_002262090.1, WP_002261929.1, K5E_RS0101365, WP_002262903.1, K5E_RS0100695, K5E_RS0108430, WP_002262028.1, K5E_RS0100855, K5E_RS0104395, K5E_RS0107280, I6L88_RS02015, WP_002279860.1, K5E_RS0108055, K5E_RS0108115, WP_002263268.1, K5E_RS0105475, K5E_RS0100155, K5E_RS0101390, WP_019322875.1, K5E_RS0102200, K5E_RS0105950, I6L88_RS06615, I6L88_RS03000, K5E_RS0103255, WP_002279795.1, K5E_RS0106220, WP_002263079.1, K5E_RS0106585, K5E_RS0106410, WP_002263114.1, K5E_RS0104000, K5E_RS0109730, WP_002262451.1

Subsystem: Glycerophospholipid metabolism